Brassinosteroid biosynthesis in Trichodesmium erythraeum (strain IMS101)
Subsystem of Path2Models BMID000000141235, a genome-scale metabolic model of Trichodesmium erythraeum (strain IMS101). It holds 1 reaction and 1 gene.
The model assigns no subsystems; reactions are grouped by the KEGG pathway of their KEGG reaction, so a group may be only a fragment of its pathway. Arrows are two-way because the pipeline did not curate directions.

reaction | equation | compartment | EC | gene rule | PMID
3-beta-hydroxysteroid dehydrogenase | H(+) + NADH(2-) + campest-4-en-3-one <=> campest-4-en-3beta-ol + NAD(+) | intracellular | 1.1.1.-, 1.1.1.145 | MetaCyc_GJDR_2541_MONOMER | -